One subsystem of Lactobacillus helveticus strain 459_LHEL (Tjmoutinho/Lactobacillus), a genome-scale metabolic model of Lactobacillus helveticus: 7 reactions and 7 genes.
The model file names no subsystems; reactions are grouped by the subsystem or pathway that their identifiers have in BiGG, VMH, KEGG or MetaCyc, so a group may be only a fragment of its pathway.

reaction | equation | compartment | EC | gene rule | PMID
D-xylose aldose-ketose-isomerase | Xylose ⇌ D-Lyxulose | cytosol | 5.3.1.5 | 1587_._24_._peg_._323 | -
UTP:alpha-D-glucose-1-phosphate uridylyltransferase | UTP + Glucose-1-phosphate ⇌ PPi + UDP-glucose | cytosol | 2.7.7.9 | 1587_._24_._peg_._1560 | -
rxn05122 | H2O + Digalacturonate ⇌ 2 D-Galacturonate | cytosol | 3.2.1.67 | 1587_._24_._peg_._463 | -
L-ribulose-5-phosphate 3-epimerase | L-ribulose-5-phosphate ⇌ L-Xylulose 5-phosphate | cytosol | 5.-.-.-, 5.1.3.1, 5.1.3.22 | 1587_._24_._peg_._386 | -
L-Arabitol:NADP+ 1-oxidoreductase | NADP + L-Lyxitol ⇌ NADPH + H+ + L-Arabinose | cytosol | 1.1.1.21 | 1587_._24_._peg_._1934 | -
L-Arabinose aldose-ketose-isomerase | L-Arabinose ⇌ L-Ribulose | cytosol | 5.3.1.4 | 1587_._24_._peg_._329 | -
L-xylulose 1-phosphate glycolaldehyde-lyase (glycerone-phosphate-forming) | L-Xylulose 1-phosphate ⇌ Glycerone-phosphate + Glycolaldehyde | cytosol | 4.1.2.19 | 1587_._24_._peg_._1545 | -

Genes: 1587_._24_._peg_._329, 1587_._24_._peg_._323, 1587_._24_._peg_._1560, 1587_._24_._peg_._463, 1587_._24_._peg_._386, 1587_._24_._peg_._1934, 1587_._24_._peg_._1545

Subsystem: Pentose and glucuronate interconversions